Metabolic pathways - Castanea sativa (European chestnut) (part 1 of 8)
KEGG pathway csaa01100
Organism: Castanea sativa (European chestnut) (Eukaryotes > Plants > Eudicots > Beech family)
The steps and any description are KEGG's general ones. This genome's genes are matched to them by orthology.
Only part of this genome's gene assignments is listed here.
Class: Pathway map

[Fatty acid biosynthesis, elongation (module M00083, complete in this genome)]
1) Acetyl-[acyl-carrier protein] + Malonyl-[acyl-carrier protein] <=> Acetoacetyl-[acp]. Reaction R04355.
2) Acetoacetyl-[acp] <=> (3R)-3-Hydroxybutanoyl-[acyl-carrier protein]. (3R)-3-Hydroxybutanoyl-[acyl-carrier protein] + NADP+ <=> Acetoacetyl-[acp] + NADPH + H+ (R04533, EC 1.1.1.100). Catalysed by 3-oxoacyl-[acyl-carrier protein] reductase: 142609627, 142628061.
3) (3R)-3-Hydroxybutanoyl-[acyl-carrier protein] <=> But-2-enoyl-[acyl-carrier protein]. Reaction R04428.
4) But-2-enoyl-[acyl-carrier protein] <=> Butyryl-[acp]. Butyryl-[acp] + NAD+ <=> But-2-enoyl-[acyl-carrier protein] + NADH + H+ (R04429, EC 1.3.1.9). Catalysed by enoyl-[acyl-carrier protein] reductase I: 142607402. Alternatively: Butyryl-[acp] + NADP+ <=> But-2-enoyl-[acyl-carrier protein] + NADPH + H+ (R04430, EC 1.3.1.10, 1.3.1.-). Catalysed by enoyl-[acyl-carrier protein] reductase I: 142607402; mitochondrial enoyl-[acyl-carrier protein] reductase / trans-2-enoyl-CoA reductase: 142606791.
5) Butyryl-[acp] + Malonyl-[acyl-carrier protein] <=> 3-Oxohexanoyl-[acp]. Reaction R04952.
6) 3-Oxohexanoyl-[acp] <=> (3R)-3-Hydroxyhexanoyl-[acyl-carrier protein]. (3R)-3-Hydroxyhexanoyl-[acyl-carrier protein] + NADP+ <=> 3-Oxohexanoyl-[acp] + NADPH + H+ (R04953, EC 1.1.1.100). Catalysed by 3-oxoacyl-[acyl-carrier protein] reductase: 142609627, 142628061.
7) (3R)-3-Hydroxyhexanoyl-[acyl-carrier protein] <=> trans-Hex-2-enoyl-[acp]. Reaction R04954.
8) trans-Hex-2-enoyl-[acp] <=> Hexanoyl-[acp]. Hexanoyl-[acp] + NAD+ <=> trans-Hex-2-enoyl-[acp] + NADH + H+ (R04955, EC 1.3.1.9). Catalysed by enoyl-[acyl-carrier protein] reductase I: 142607402. Alternatively: Hexanoyl-[acp] + NADP+ <=> trans-Hex-2-enoyl-[acp] + NADPH + H+ (R04956, EC 1.3.1.10, 1.3.1.-). Catalysed by enoyl-[acyl-carrier protein] reductase I: 142607402; mitochondrial enoyl-[acyl-carrier protein] reductase / trans-2-enoyl-CoA reductase: 142606791.
9) Hexanoyl-[acp] + Malonyl-[acyl-carrier protein] <=> 3-Oxooctanoyl-[acp]. Reaction R04957.
10) 3-Oxooctanoyl-[acp] <=> (3R)-3-Hydroxyoctanoyl-[acyl-carrier protein]. (3R)-3-Hydroxyoctanoyl-[acyl-carrier protein] + NADP+ <=> 3-Oxooctanoyl-[acp] + NADPH + H+ (R04536, EC 1.1.1.100). Catalysed by 3-oxoacyl-[acyl-carrier protein] reductase: 142609627, 142628061.
11) (3R)-3-Hydroxyoctanoyl-[acyl-carrier protein] <=> trans-Oct-2-enoyl-[acp]. Reaction R04537.
12) trans-Oct-2-enoyl-[acp] <=> Octanoyl-[acp]. Octanoyl-[acp] + NAD+ <=> trans-Oct-2-enoyl-[acp] + NADH + H+ (R04958, EC 1.3.1.9). Catalysed by enoyl-[acyl-carrier protein] reductase I: 142607402. Alternatively: Octanoyl-[acp] + NADP+ <=> trans-Oct-2-enoyl-[acp] + NADPH + H+ (R04959, EC 1.3.1.10, 1.3.1.-). Catalysed by enoyl-[acyl-carrier protein] reductase I: 142607402; mitochondrial enoyl-[acyl-carrier protein] reductase / trans-2-enoyl-CoA reductase: 142606791.
13) Octanoyl-[acp] + Malonyl-[acyl-carrier protein] <=> 3-Oxodecanoyl-[acp]. Reaction R04960.
14) 3-Oxodecanoyl-[acp] <=> (3R)-3-Hydroxydecanoyl-[acyl-carrier protein]. (3R)-3-Hydroxydecanoyl-[acyl-carrier protein] + NADP+ <=> 3-Oxodecanoyl-[acp] + NADPH (R04534, EC 1.1.1.100). Catalysed by 3-oxoacyl-[acyl-carrier protein] reductase: 142609627, 142628061.
15) (3R)-3-Hydroxydecanoyl-[acyl-carrier protein] <=> trans-Dec-2-enoyl-[acp]. Reaction R04535.
16) trans-Dec-2-enoyl-[acp] <=> Decanoyl-[acp]. Decanoyl-[acp] + NAD+ <=> trans-Dec-2-enoyl-[acp] + NADH + H+ (R04961, EC 1.3.1.9). Catalysed by enoyl-[acyl-carrier protein] reductase I: 142607402. Alternatively: Decanoyl-[acp] + NADP+ <=> trans-Dec-2-enoyl-[acp] + NADPH + H+ (R04962, EC 1.3.1.10, 1.3.1.-). Catalysed by enoyl-[acyl-carrier protein] reductase I: 142607402; mitochondrial enoyl-[acyl-carrier protein] reductase / trans-2-enoyl-CoA reductase: 142606791.
17) Decanoyl-[acp] + Malonyl-[acyl-carrier protein] <=> 3-Oxododecanoyl-[acp]. Reaction R04963.
18) 3-Oxododecanoyl-[acp] <=> (3R)-3-Hydroxydodecanoyl-[acyl-carrier protein]. (3R)-3-Hydroxydodecanoyl-[acyl-carrier protein] + NADP+ <=> 3-Oxododecanoyl-[acp] + NADPH + H+ (R04964, EC 1.1.1.100). Catalysed by 3-oxoacyl-[acyl-carrier protein] reductase: 142609627, 142628061.
19) (3R)-3-Hydroxydodecanoyl-[acyl-carrier protein] <=> trans-Dodec-2-enoyl-[acp]. Reaction R04965.
20) trans-Dodec-2-enoyl-[acp] <=> Dodecanoyl-[acyl-carrier protein]. Dodecanoyl-[acyl-carrier protein] + NAD+ <=> trans-Dodec-2-enoyl-[acp] + NADH + H+ (R04724, EC 1.3.1.9). Catalysed by enoyl-[acyl-carrier protein] reductase I: 142607402. Alternatively: Dodecanoyl-[acyl-carrier protein] + NADP+ <=> trans-Dodec-2-enoyl-[acp] + NADPH + H+ (R04725, EC 1.3.1.10, 1.3.1.-). Catalysed by enoyl-[acyl-carrier protein] reductase I: 142607402; mitochondrial enoyl-[acyl-carrier protein] reductase / trans-2-enoyl-CoA reductase: 142606791.
21) Dodecanoyl-[acyl-carrier protein] + Malonyl-[acyl-carrier protein] <=> 3-Oxotetradecanoyl-[acp]. Reaction R04726.
22) 3-Oxotetradecanoyl-[acp] <=> (3R)-3-Hydroxytetradecanoyl-[acyl-carrier protein]. (3R)-3-Hydroxytetradecanoyl-[acyl-carrier protein] + NADP+ <=> 3-Oxotetradecanoyl-[acp] + NADPH + H+ (R04566, EC 1.1.1.100). Catalysed by 3-oxoacyl-[acyl-carrier protein] reductase: 142609627, 142628061.
23) (3R)-3-Hydroxytetradecanoyl-[acyl-carrier protein] <=> trans-Tetradec-2-enoyl-[acp]. Reaction R04568.
24) trans-Tetradec-2-enoyl-[acp] <=> Tetradecanoyl-[acp]. Tetradecanoyl-[acp] + NAD+ <=> trans-Tetradec-2-enoyl-[acp] + NADH + H+ (R04966, EC 1.3.1.9). Catalysed by enoyl-[acyl-carrier protein] reductase I: 142607402. Alternatively: Tetradecanoyl-[acp] + NADP+ <=> trans-Tetradec-2-enoyl-[acp] + NADPH + H+ (R04967, EC 1.3.1.10, 1.3.1.-). Catalysed by enoyl-[acyl-carrier protein] reductase I: 142607402; mitochondrial enoyl-[acyl-carrier protein] reductase / trans-2-enoyl-CoA reductase: 142606791.
25) Tetradecanoyl-[acp] + Malonyl-[acyl-carrier protein] <=> 3-Oxohexadecanoyl-[acp]. Reaction R04968.
26) 3-Oxohexadecanoyl-[acp] <=> (3R)-3-Hydroxypalmitoyl-[acyl-carrier protein]. (3R)-3-Hydroxypalmitoyl-[acyl-carrier protein] + NADP+ <=> 3-Oxohexadecanoyl-[acp] + NADPH + H+ (R04543, EC 1.1.1.100). Catalysed by 3-oxoacyl-[acyl-carrier protein] reductase: 142609627, 142628061.
27) (3R)-3-Hydroxypalmitoyl-[acyl-carrier protein] <=> trans-Hexadec-2-enoyl-[acp]. Reaction R04544.
28) trans-Hexadec-2-enoyl-[acp] <=> Hexadecanoyl-[acp]. Hexadecanoyl-[acp] + NAD+ <=> trans-Hexadec-2-enoyl-[acp] + NADH + H+ (R04969, EC 1.3.1.9). Catalysed by enoyl-[acyl-carrier protein] reductase I: 142607402. Alternatively: Hexadecanoyl-[acp] + NADP+ <=> trans-Hexadec-2-enoyl-[acp] + NADPH + H+ (R04970, EC 1.3.1.10, 1.3.1.-). Catalysed by enoyl-[acyl-carrier protein] reductase I: 142607402; mitochondrial enoyl-[acyl-carrier protein] reductase / trans-2-enoyl-CoA reductase: 142606791.

[beta-Oxidation (module M00087, complete in this genome)]
1) Palmitoyl-CoA <=> trans-Hexadec-2-enoyl-CoA. Palmitoyl-CoA + FAD <=> trans-Hexadec-2-enoyl-CoA + FADH2 (R01279, EC 1.3.8.7). Catalysed by acyl-CoA dehydrogenase: 142625727.
2) trans-Hexadec-2-enoyl-CoA <=> (S)-3-Hydroxyhexadecanoyl-CoA. (S)-3-Hydroxyhexadecanoyl-CoA <=> trans-Hexadec-2-enoyl-CoA + H2O (R04738, EC 4.2.1.17). Catalysed by enoyl-CoA hydratase: 142624712.
3) (S)-3-Hydroxyhexadecanoyl-CoA <=> 3-Oxopalmitoyl-CoA. Reaction R04737.
4) 3-Oxopalmitoyl-CoA <=> Tetradecanoyl-CoA + Acetyl-CoA. Tetradecanoyl-CoA + Acetyl-CoA <=> CoA + 3-Oxopalmitoyl-CoA (R03991, EC 2.3.1.16). Catalysed by acetyl-CoA acyltransferase 1: 142618869.
5) Tetradecanoyl-CoA <=> trans-Tetradec-2-enoyl-CoA. Tetradecanoyl-CoA + FAD <=> trans-Tetradec-2-enoyl-CoA + FADH2 (R03990, EC 1.3.8.7). Catalysed by acyl-CoA dehydrogenase: 142625727.
6) trans-Tetradec-2-enoyl-CoA <=> (S)-3-Hydroxytetradecanoyl-CoA. (S)-3-Hydroxytetradecanoyl-CoA <=> trans-Tetradec-2-enoyl-CoA + H2O (R04740, EC 4.2.1.17). Catalysed by enoyl-CoA hydratase: 142624712.
7) (S)-3-Hydroxytetradecanoyl-CoA <=> 3-Oxotetradecanoyl-CoA. Reaction R04739.
8) 3-Oxotetradecanoyl-CoA <=> Lauroyl-CoA + Acetyl-CoA. Lauroyl-CoA + Acetyl-CoA <=> CoA + 3-Oxotetradecanoyl-CoA (R03858, EC 2.3.1.16). Catalysed by acetyl-CoA acyltransferase 1: 142618869.
9) Lauroyl-CoA <=> 2-trans-Dodecenoyl-CoA. Lauroyl-CoA + FAD <=> 2-trans-Dodecenoyl-CoA + FADH2 (R03857, EC 1.3.8.7). Catalysed by acyl-CoA dehydrogenase: 142625727.
10) 2-trans-Dodecenoyl-CoA <=> (S)-3-Hydroxydodecanoyl-CoA. (S)-3-Hydroxydodecanoyl-CoA <=> 2-trans-Dodecenoyl-CoA + H2O (R04170, EC 4.2.1.17). Catalysed by enoyl-CoA hydratase: 142624712.
11) (S)-3-Hydroxydodecanoyl-CoA <=> 3-Oxododecanoyl-CoA. Reaction R04741.
12) 3-Oxododecanoyl-CoA <=> Decanoyl-CoA + Acetyl-CoA. Decanoyl-CoA + Acetyl-CoA <=> CoA + 3-Oxododecanoyl-CoA (R04742, EC 2.3.1.16). Catalysed by acetyl-CoA acyltransferase 1: 142618869.
13) Decanoyl-CoA <=> trans-Dec-2-enoyl-CoA. Decanoyl-CoA + FAD <=> trans-Dec-2-enoyl-CoA + FADH2 (R04754, EC 1.3.8.7). Catalysed by acyl-CoA dehydrogenase: 142625727.
14) trans-Dec-2-enoyl-CoA <=> (S)-Hydroxydecanoyl-CoA. (S)-Hydroxydecanoyl-CoA <=> trans-Dec-2-enoyl-CoA + H2O (R04744, EC 4.2.1.17). Catalysed by enoyl-CoA hydratase: 142624712.
15) (S)-Hydroxydecanoyl-CoA <=> 3-Oxodecanoyl-CoA. Reaction R04743.
16) 3-Oxodecanoyl-CoA <=> Octanoyl-CoA + Acetyl-CoA. Octanoyl-CoA + Acetyl-CoA <=> CoA + 3-Oxodecanoyl-CoA (R03778, EC 2.3.1.16). Catalysed by acetyl-CoA acyltransferase 1: 142618869.
17) Octanoyl-CoA <=> trans-Oct-2-enoyl-CoA. Octanoyl-CoA + FAD <=> trans-Oct-2-enoyl-CoA + FADH2 (R03777, EC 1.3.8.7). Catalysed by acyl-CoA dehydrogenase: 142625727.
18) trans-Oct-2-enoyl-CoA <=> (S)-3-Hydroxyoctanoyl-CoA. (S)-3-Hydroxyoctanoyl-CoA <=> trans-Oct-2-enoyl-CoA + H2O (R04746, EC 4.2.1.17). Catalysed by enoyl-CoA hydratase: 142624712.
19) (S)-3-Hydroxyoctanoyl-CoA <=> 3-Oxooctanoyl-CoA. Reaction R04745.
20) 3-Oxooctanoyl-CoA <=> Hexanoyl-CoA + Acetyl-CoA. Hexanoyl-CoA + Acetyl-CoA <=> CoA + 3-Oxooctanoyl-CoA (R04747, EC 2.3.1.16). Catalysed by acetyl-CoA acyltransferase 1: 142618869.
21) Hexanoyl-CoA <=> trans-Hex-2-enoyl-CoA. Hexanoyl-CoA + FAD <=> trans-Hex-2-enoyl-CoA + FADH2 (R04751, EC 1.3.8.7). Catalysed by acyl-CoA dehydrogenase: 142625727.
22) trans-Hex-2-enoyl-CoA <=> (S)-Hydroxyhexanoyl-CoA. (S)-Hydroxyhexanoyl-CoA <=> trans-Hex-2-enoyl-CoA + H2O (R04749, EC 4.2.1.17). Catalysed by enoyl-CoA hydratase: 142624712.
23) (S)-Hydroxyhexanoyl-CoA <=> 3-Oxohexanoyl-CoA. Reaction R04748.
24) 3-Oxohexanoyl-CoA <=> Butanoyl-CoA + Acetyl-CoA. Acetyl-CoA + Butanoyl-CoA <=> CoA + 3-Oxohexanoyl-CoA (R01177, EC 2.3.1.16). Catalysed by acetyl-CoA acyltransferase 1: 142618869.
25) Butanoyl-CoA <=> Crotonoyl-CoA. Butanoyl-CoA + FAD <=> FADH2 + Crotonoyl-CoA (R01175, EC 1.3.8.7). Catalysed by acyl-CoA dehydrogenase: 142625727.
26) Crotonoyl-CoA <=> (S)-3-Hydroxybutanoyl-CoA. (S)-3-Hydroxybutanoyl-CoA <=> Crotonoyl-CoA + H2O (R03026, EC 4.2.1.17). Catalysed by enoyl-CoA hydratase: 142624712.
27) (S)-3-Hydroxybutanoyl-CoA <=> Acetoacetyl-CoA. Reaction R01975.
28) Acetoacetyl-CoA <=> Acetyl-CoA. 2 Acetyl-CoA <=> CoA + Acetoacetyl-CoA (R00238, EC 2.3.1.16). Catalysed by acetyl-CoA acyltransferase 1: 142618869.

[N-glycan precursor biosynthesis (module M00055, complete in this genome)]
1) Dolichyl phosphate <=> N-Acetyl-D-glucosaminyldiphosphodolichol. UDP-N-acetyl-alpha-D-glucosamine + Dolichyl phosphate <=> UMP + N-Acetyl-D-glucosaminyldiphosphodolichol (R05969, EC 2.7.8.15). Catalysed by UDP-N-acetylglucosamine--dolichyl-phosphate N-acetylglucosaminephosphotransferase: 142610769.
2) N-Acetyl-D-glucosaminyldiphosphodolichol <=> N,N'-Chitobiosyldiphosphodolichol. UDP-N-acetyl-D-glucosamine + N-Acetyl-D-glucosaminyldiphosphodolichol <=> UDP + N,N'-Chitobiosyldiphosphodolichol (R05970, EC 2.4.1.141). Catalysed by beta-1,4-N-acetylglucosaminyltransferase: 142611059, 142627112; beta-1,4-N-acetylglucosaminyltransferase: 142612734, 142638562.
3) N,N'-Chitobiosyldiphosphodolichol <=> (GlcNAc)2 (Man)1 (PP-Dol)1. GDP-D-mannose + N,N'-Chitobiosyldiphosphodolichol <=> GDP + G00003 (R05972, EC 2.4.1.142). Catalysed by beta-1,4-mannosyltransferase: 142615809.
4) (GlcNAc)2 (Man)1 (PP-Dol)1 <=> (GlcNAc)2 (Man)2 (PP-Dol)1. GDP-D-mannose + G00003 <=> GDP + G00004 (R05973, EC 2.4.1.132). Catalysed by alpha-1,3/alpha-1,6-mannosyltransferase: 142625940.
5) (GlcNAc)2 (Man)2 (PP-Dol)1 <=> (GlcNAc)2 (Man)3 (PP-Dol)1. GDP-D-mannose + G00004 <=> GDP + G00005 (R06238, EC 2.4.1.257). Catalysed by alpha-1,3/alpha-1,6-mannosyltransferase: 142625940.
6) (GlcNAc)2 (Man)3 (PP-Dol)1 <=> (GlcNAc)2 (Man)4 (PP-Dol)1. G00005 + GDP-D-mannose <=> G10526 + GDP (R06127, EC 2.4.1.131). Catalysed by alpha-1,2-mannosyltransferase: 142623408.
7) (GlcNAc)2 (Man)4 (PP-Dol)1 <=> (GlcNAc)2 (Man)5 (PP-Dol)1. G10526 + GDP-D-mannose <=> G00006 + GDP (R06128, EC 2.4.1.131). Catalysed by alpha-1,2-mannosyltransferase: 142623408.
8) (GlcNAc)2 (Man)5 (PP-Dol)1 <=> (GlcNAc)2 (Man)6 (PP-Dol)1. Dolichyl phosphate D-mannose + G00006 <=> Dolichyl phosphate + G10595 (R06258, EC 2.4.1.258). Catalysed by alpha-1,3-mannosyltransferase: 142611699, 142611996, 142622694.
9) (GlcNAc)2 (Man)6 (PP-Dol)1 <=> (GlcNAc)2 (Man)7 (PP-Dol)1. Dolichyl phosphate D-mannose + G10595 <=> Dolichyl phosphate + G10596 (R06259, EC 2.4.1.259). Catalysed by alpha-1,2-mannosyltransferase: 142640345.
10) (GlcNAc)2 (Man)7 (PP-Dol)1 <=> (GlcNAc)2 (Man)8 (PP-Dol)1. Dolichyl phosphate D-mannose + G10596 <=> Dolichyl phosphate + G10597 (R06260, EC 2.4.1.260). Catalysed by alpha-1,6-mannosyltransferase: 142614740.
11) (GlcNAc)2 (Man)8 (PP-Dol)1 <=> (GlcNAc)2 (Man)9 (PP-Dol)1. Dolichyl phosphate D-mannose + G10597 <=> Dolichyl phosphate + G00007 (R06261, EC 2.4.1.261). Catalysed by alpha-1,2-mannosyltransferase: 142640345.
12) From the substrate of step 1: Dolichyl phosphate <=> Dolichyl beta-D-glucosyl phosphate. UDP-glucose + Dolichyl phosphate <=> UDP + Dolichyl beta-D-glucosyl phosphate (R01005, EC 2.4.1.117). Catalysed by dolichyl-phosphate beta-glucosyltransferase: 142638018.
13) Dolichyl beta-D-glucosyl phosphate + (GlcNAc)2 (Man)9 (PP-Dol)1 <=> (Glc)1 (GlcNAc)2 (Man)9 (PP-Dol)1. Dolichyl D-glucosyl phosphate + G00007 <=> Dolichyl phosphate + G10598 (R06262, EC 2.4.1.267). Catalysed by alpha-1,3-glucosyltransferase: 142640736.
14) (Glc)1 (GlcNAc)2 (Man)9 (PP-Dol)1 <=> (Glc)2 (GlcNAc)2 (Man)9 (PP-Dol)1. Dolichyl D-glucosyl phosphate + G10598 <=> Dolichyl phosphate + G10599 (R06263, EC 2.4.1.265). Catalysed by alpha-1,3-glucosyltransferase: 142614936.
15) (Glc)2 (GlcNAc)2 (Man)9 (PP-Dol)1 <=> (Glc)3 (GlcNAc)2 (Man)9 (PP-Dol)1. Dolichyl D-glucosyl phosphate + G10599 <=> Dolichyl phosphate + G00008 (R06264, EC 2.4.1.256). Catalysed by alpha-1,2-glucosyltransferase: 142623373.

[Phytosterol biosynthesis, squalene 2,3-epoxide => campesterol/sitosterol (module M00917, complete in this genome)]
1) (S)-2,3-Epoxysqualene <=> Cycloartenol. Reaction R03200.
2) Cycloartenol <=> 24-Methylidenecycloartanol. Cycloartenol + S-Adenosyl-L-methionine <=> 24-Methylidenecycloartanol + S-Adenosyl-L-homocysteine (R07481, EC 2.1.1.41). Catalysed by sterol 24-C-methyltransferase: 142615799.
3) 24-Methylidenecycloartanol <=> 3beta-Hydroxy-4beta,14alpha-dimethyl-9beta,19-cyclo-5alpha-ergost-24(24(1))-en-4alpha-carboxylate. Reaction R12377.
4) 3beta-Hydroxy-4beta,14alpha-dimethyl-9beta,19-cyclo-5alpha-ergost-24(24(1))-en-4alpha-carboxylate <=> Cycloeucalenone. Reaction R12371.
5) Cycloeucalenone <=> Cycloeucalenol. Reaction R12399.
6) Cycloeucalenol <=> Obtusifoliol (R03775, EC 5.5.1.9). Catalysed by cycloeucalenol cycloisomerase: 142630300.
7) Obtusifoliol <=> 4alpha-Methyl-5alpha-ergosta-8,14,24(28)-trien-3beta-ol. Obtusifoliol + 3 [Reduced NADPH---hemoprotein reductase] + 3 Oxygen <=> 4alpha-Methyl-5alpha-ergosta-8,14,24(28)-trien-3beta-ol + Formate + 3 [Oxidized NADPH---hemoprotein reductase] + 4 H2O (R05731, EC 1.14.14.154). Catalysed by sterol 14alpha-demethylase: 142627418.
8) 4alpha-Methyl-5alpha-ergosta-8,14,24(28)-trien-3beta-ol <=> 4alpha-Methylfecosterol. 4alpha-Methyl-5alpha-ergosta-8,14,24(28)-trien-3beta-ol + NADPH + H+ <=> 4alpha-Methylfecosterol + NADP+ (R07483, EC 1.3.1.70). Catalysed by Delta14-sterol reductase: 142610796.
9) 4alpha-Methylfecosterol <=> 24-Methylenelophenol (R07484, EC 5.3.3.5). Catalysed by cholestenol Delta-isomerase: 142630070.
10) 24-Methylenelophenol <=> 24-Ethylidenelophenol. S-Adenosyl-L-methionine + 24-Methylenelophenol <=> S-Adenosyl-L-homocysteine + 24-Ethylidenelophenol (R05776, EC 2.1.1.143). Catalysed by 24-methylenesterol C-methyltransferase: 142611899.
11) 24-Ethylidenelophenol <=> 4alpha-Carboxy-stigmasta-7,24(24(1))-dien-3beta-ol. 24-Ethylidenelophenol + 6 Ferrocytochrome b5 + 3 Oxygen + 6 H+ <=> 4alpha-Carboxy-stigmasta-7,24(24(1))-dien-3beta-ol + 6 Ferricytochrome b5 + 4 H2O (R12379, EC 1.14.18.11). Catalysed by plant 4alpha-monomethylsterol monooxygenase: 142605579.
12) 4alpha-Carboxy-stigmasta-7,24(24(1))-dien-3beta-ol <=> Avenastenone. Reaction R12376.
13) Avenastenone <=> Delta7-Avenasterol. Reaction R12401.
14) Delta7-Avenasterol <=> 5-Dehydroavenasterol. Delta7-Avenasterol + 2 Ferrocytochrome b5 + Oxygen + 2 H+ <=> 5-Dehydroavenasterol + 2 Ferricytochrome b5 + 2 H2O (R07486, EC 1.14.19.20). Catalysed by Delta7-sterol 5-desaturase: 142621036.
15) 5-Dehydroavenasterol <=> Isofucosterol (R07487, EC 1.3.1.21). Catalysed by 7-dehydrocholesterol reductase: 142636033.
16) Isofucosterol <=> beta-Sitosterol. Isofucosterol + NADPH + H+ <=> beta-Sitosterol + NADP+ (R07488, EC 1.3.1.-). Catalysed by Delta24-sterol reductase: 142628097.
17) From the product of step 9: 24-Methylenelophenol <=> 3beta-Hydroxyergosta-7,24(24(1))-dien-4alpha-carboxylate. 24-Methylenelophenol + 6 Ferrocytochrome b5 + 3 Oxygen + 6 H+ <=> 3beta-Hydroxyergosta-7,24(24(1))-dien-4alpha-carboxylate + 6 Ferricytochrome b5 + 4 H2O (R12378, EC 1.14.18.11). Catalysed by plant 4alpha-monomethylsterol monooxygenase: 142605579.
18) 3beta-Hydroxyergosta-7,24(24(1))-dien-4alpha-carboxylate <=> Episterone. Reaction R12375.
19) Episterone <=> Episterol. Reaction R12400.
20) Episterol <=> 5-Dehydroepisterol. Episterol + 2 Ferrocytochrome b5 + Oxygen + 2 H+ <=> 5-Dehydroepisterol + 2 Ferricytochrome b5 + 2 H2O (R07491, EC 1.14.19.20). Catalysed by Delta7-sterol 5-desaturase: 142621036.
21) 5-Dehydroepisterol <=> 24-Methylenecholesterol (R07492, EC 1.3.1.21). Catalysed by 7-dehydrocholesterol reductase: 142636033.
22) 24-Methylenecholesterol <=> Campesterol. 24-Methylenecholesterol + NADPH + H+ <=> Campesterol + NADP+ (R07493, EC 1.3.1.-). Catalysed by Delta24-sterol reductase: 142628097.

[Phylloquinone biosynthesis, chorismate (+ phytyl-PP) => phylloquinol (module M00932, complete in this genome)]
1) Chorismate <=> Isochorismate (R01717, EC 5.4.4.2). Catalysed by menaquinone-specific isochorismate synthase: 142633165; isochorismate synthase / 2-succinyl-5-enolpyruvyl-6-hydroxy-3-cyclohexene-1-carboxylate synthase / 2-succinyl-6-hydroxy-2,4-cyclohexadiene-1-carboxylate synthase / o-succinylbenzoate synthase: 142629734.
2) Isochorismate <=> 2-Succinyl-5-enolpyruvyl-6-hydroxy-3-cyclohexene-1-carboxylate. Isochorismate + 2-Oxoglutarate <=> 2-Succinyl-5-enolpyruvyl-6-hydroxy-3-cyclohexene-1-carboxylate + CO2 (R08165, EC 2.2.1.9). Catalysed by isochorismate synthase / 2-succinyl-5-enolpyruvyl-6-hydroxy-3-cyclohexene-1-carboxylate synthase / 2-succinyl-6-hydroxy-2,4-cyclohexadiene-1-carboxylate synthase / o-succinylbenzoate synthase: 142629734.
3) 2-Succinyl-5-enolpyruvyl-6-hydroxy-3-cyclohexene-1-carboxylate <=> (1R,6R)-6-Hydroxy-2-succinylcyclohexa-2,4-diene-1-carboxylate. 2-Succinyl-5-enolpyruvyl-6-hydroxy-3-cyclohexene-1-carboxylate <=> (1R,6R)-6-Hydroxy-2-succinylcyclohexa-2,4-diene-1-carboxylate + Pyruvate (R08166, EC 4.2.99.20). Catalysed by isochorismate synthase / 2-succinyl-5-enolpyruvyl-6-hydroxy-3-cyclohexene-1-carboxylate synthase / 2-succinyl-6-hydroxy-2,4-cyclohexadiene-1-carboxylate synthase / o-succinylbenzoate synthase: 142629734.
4) (1R,6R)-6-Hydroxy-2-succinylcyclohexa-2,4-diene-1-carboxylate <=> 2-Succinylbenzoate. 2-Succinylbenzoate + H2O <=> (1R,6R)-6-Hydroxy-2-succinylcyclohexa-2,4-diene-1-carboxylate (R04031, EC 4.2.1.113). Catalysed by isochorismate synthase / 2-succinyl-5-enolpyruvyl-6-hydroxy-3-cyclohexene-1-carboxylate synthase / 2-succinyl-6-hydroxy-2,4-cyclohexadiene-1-carboxylate synthase / o-succinylbenzoate synthase: 142629734.
5) 2-Succinylbenzoate <=> 2-Succinylbenzoyl-CoA. ATP + 2-Succinylbenzoate + CoA <=> AMP + Diphosphate + 2-Succinylbenzoyl-CoA (R04030, EC 6.2.1.26). Catalysed by o-succinylbenzoate---CoA ligase: 142633902.
6) 2-Succinylbenzoyl-CoA <=> 1,4-Dihydroxy-2-naphthoyl-CoA. 2-Succinylbenzoyl-CoA <=> 1,4-Dihydroxy-2-naphthoyl-CoA + H2O (R07263, EC 4.1.3.36). Catalysed by naphthoate synthase: 142634221.
7) 1,4-Dihydroxy-2-naphthoyl-CoA <=> 1,4-Dihydroxy-2-naphthoate. 1,4-Dihydroxy-2-naphthoyl-CoA + H2O <=> 1,4-Dihydroxy-2-naphthoate + CoA (R07262, EC 3.1.2.28). Catalysed by 1,4-dihydroxy-2-naphthoyl-CoA hydrolase: 142623967.
8) 1,4-Dihydroxy-2-naphthoate <=> 2-Carboxy-1,4-naphthoquinone. Reaction R12254.
9) 2-Carboxy-1,4-naphthoquinone + Phytyl diphosphate <=> 2-Phytyl-1,4-naphthoquinone. Phytyl diphosphate + 2-Carboxy-1,4-naphthoquinone <=> 2-Phytyl-1,4-naphthoquinone + Diphosphate + CO2 (R12255, EC 2.5.1.130). Catalysed by 2-carboxy-1,4-naphthoquinone phytyltransferase: 142642628.
10) 2-Phytyl-1,4-naphthoquinone <=> Demethylphylloquinol. 2-Phytyl-1,4-naphthoquinone + NADPH + H+ <=> Demethylphylloquinol + NADP+ (R11061, EC 1.6.5.12). Catalysed by demethylphylloquinone reductase: 142630499.
11) Demethylphylloquinol <=> Phylloquinol. Demethylphylloquinol + S-Adenosyl-L-methionine <=> Phylloquinol + S-Adenosyl-L-homocysteine (R04994, EC 2.1.1.329). Catalysed by demethylphylloquinol methyltransferase: 142627466.

[Leucine degradation, leucine => acetoacetate + acetyl-CoA (module M00036, complete in this genome)]
1) L-Leucine <=> 4-Methyl-2-oxopentanoate. L-Leucine + 2-Oxoglutarate <=> 4-Methyl-2-oxopentanoate + L-Glutamate (R01090, EC 2.6.1.42). Catalysed by branched-chain amino acid aminotransferase: 142619134.
2) 4-Methyl-2-oxopentanoate + Enzyme N6-(lipoyl)lysine => [Dihydrolipoyllysine-residue (2-methylpropanoyl)transferase] S-(3-methylbutanoyl)dihydrolipoyllysine. 4-Methyl-2-oxopentanoate + Thiamin diphosphate <=> 3-Methyl-1-hydroxybutyl-ThPP + CO2 (R07601, EC 1.2.4.4). Catalysed by 2-oxoisovalerate dehydrogenase E1 component subunit alpha: 142621139; 2-oxoisovalerate dehydrogenase E1 component subunit beta: 142607320. Then: 3-Methyl-1-hydroxybutyl-ThPP + Enzyme N6-(lipoyl)lysine <=> [Dihydrolipoyllysine-residue (2-methylpropanoyl)transferase] S-(3-methylbutanoyl)dihydrolipoyllysine + Thiamin diphosphate (R07602, EC 1.2.4.4). Catalysed by 2-oxoisovalerate dehydrogenase E1 component subunit alpha: 142621139; 2-oxoisovalerate dehydrogenase E1 component subunit beta: 142607320.
3) [Dihydrolipoyllysine-residue (2-methylpropanoyl)transferase] S-(3-methylbutanoyl)dihydrolipoyllysine <=> 3-Methylbutanoyl-CoA + Enzyme N6-(dihydrolipoyl)lysine. 3-Methylbutanoyl-CoA + Enzyme N6-(dihydrolipoyl)lysine <=> CoA + [Dihydrolipoyllysine-residue (2-methylpropanoyl)transferase] S-(3-methylbutanoyl)dihydrolipoyllysine (R04097, EC 2.3.1.168). Catalysed by 2-oxoisovalerate dehydrogenase E2 component (dihydrolipoyl transacylase): 142625837.
4) Enzyme N6-(dihydrolipoyl)lysine <=> Enzyme N6-(lipoyl)lysine. Enzyme N6-(dihydrolipoyl)lysine + NAD+ <=> Enzyme N6-(lipoyl)lysine + NADH + H+ (R07618, EC 1.8.1.4). Catalysed by dihydrolipoyl dehydrogenase: 142624347.
5) From the product of step 3: 3-Methylbutanoyl-CoA <=> 3-Methylcrotonyl-CoA. 3-Methylbutanoyl-CoA + FAD <=> 3-Methylcrotonyl-CoA + FADH2 (R04095, EC 1.3.8.7). Catalysed by acyl-CoA dehydrogenase: 142625727.
6) 3-Methylcrotonyl-CoA <=> 3-Methylglutaconyl-CoA. ATP + 3-Methylcrotonyl-CoA + HCO3- <=> ADP + Orthophosphate + 3-Methylglutaconyl-CoA (R04138, EC 6.4.1.4). Catalysed by 3-methylcrotonyl-CoA carboxylase alpha subunit: 142613555; 3-methylcrotonyl-CoA carboxylase beta subunit: 142643094.
7) 3-Methylglutaconyl-CoA <=> (S)-3-Hydroxy-3-methylglutaryl-CoA. (S)-3-Hydroxy-3-methylglutaryl-CoA <=> 3-Methylglutaconyl-CoA + H2O (R02085, EC 4.2.1.18). Catalysed by methylglutaconyl-CoA hydratase: 142611636.
8) (S)-3-Hydroxy-3-methylglutaryl-CoA <=> Acetoacetate. (S)-3-Hydroxy-3-methylglutaryl-CoA <=> Acetyl-CoA + Acetoacetate (R01360, EC 4.1.3.4). Catalysed by hydroxymethylglutaryl-CoA lyase: 142607806.

[De novo purine biosynthesis, PRPP + glutamine => IMP (module M00048, complete in this genome)]
1) 5-Phospho-alpha-D-ribose 1-diphosphate + L-Glutamine <=> 5-Phosphoribosylamine. 5-Phosphoribosylamine + Diphosphate + L-Glutamate <=> L-Glutamine + 5-Phospho-alpha-D-ribose 1-diphosphate + H2O (R01072, EC 2.4.2.14). Catalysed by amidophosphoribosyltransferase: 142643446.
2) 5-Phosphoribosylamine <=> 5'-Phosphoribosylglycinamide. Reaction R04144.
3) 5'-Phosphoribosylglycinamide <=> 5'-Phosphoribosyl-N-formylglycinamide. 10-Formyltetrahydrofolate + 5'-Phosphoribosylglycinamide <=> Tetrahydrofolate + 5'-Phosphoribosyl-N-formylglycinamide (R04325, EC 2.1.2.2). Catalysed by phosphoribosylglycinamide formyltransferase: 142633849.
4) 5'-Phosphoribosyl-N-formylglycinamide <=> 2-(Formamido)-N1-(5'-phosphoribosyl)acetamidine. ATP + 5'-Phosphoribosyl-N-formylglycinamide + L-Glutamine + H2O <=> ADP + Orthophosphate + 2-(Formamido)-N1-(5'-phosphoribosyl)acetamidine + L-Glutamate (R04463, EC 6.3.5.3). Catalysed by phosphoribosylformylglycinamidine synthase: 142638965.
5) 2-(Formamido)-N1-(5'-phosphoribosyl)acetamidine <=> Aminoimidazole ribotide. ATP + 2-(Formamido)-N1-(5'-phosphoribosyl)acetamidine <=> ADP + Orthophosphate + Aminoimidazole ribotide (R04208, EC 6.3.3.1). Catalysed by phosphoribosylformylglycinamidine cyclo-ligase: 142636890.
6) Aminoimidazole ribotide <=> 5-Carboxyamino-1-(5-phospho-D-ribosyl)imidazole. Reaction R07404.
7) 5-Carboxyamino-1-(5-phospho-D-ribosyl)imidazole <=> 1-(5-Phospho-D-ribosyl)-5-amino-4-imidazolecarboxylate. Reaction R07405.
8) 1-(5-Phospho-D-ribosyl)-5-amino-4-imidazolecarboxylate <=> 1-(5'-Phosphoribosyl)-5-amino-4-(N-succinocarboxamide)-imidazole. ATP + 1-(5-Phospho-D-ribosyl)-5-amino-4-imidazolecarboxylate + L-Aspartate <=> ADP + Orthophosphate + 1-(5'-Phosphoribosyl)-5-amino-4-(N-succinocarboxamide)-imidazole (R04591, EC 6.3.2.6). Catalysed by phosphoribosylaminoimidazole-succinocarboxamide synthase: 142618272.
9) 1-(5'-Phosphoribosyl)-5-amino-4-(N-succinocarboxamide)-imidazole <=> 1-(5'-Phosphoribosyl)-5-amino-4-imidazolecarboxamide. 1-(5'-Phosphoribosyl)-5-amino-4-(N-succinocarboxamide)-imidazole <=> Fumarate + 1-(5'-Phosphoribosyl)-5-amino-4-imidazolecarboxamide (R04559, EC 4.3.2.2). Catalysed by adenylosuccinate lyase: 142641408.
10) 1-(5'-Phosphoribosyl)-5-amino-4-imidazolecarboxamide <=> 1-(5'-Phosphoribosyl)-5-formamido-4-imidazolecarboxamide. 10-Formyltetrahydrofolate + 1-(5'-Phosphoribosyl)-5-amino-4-imidazolecarboxamide <=> Tetrahydrofolate + 1-(5'-Phosphoribosyl)-5-formamido-4-imidazolecarboxamide (R04560, EC 2.1.2.3). Catalysed by phosphoribosylaminoimidazolecarboxamide formyltransferase / IMP cyclohydrolase: 142643439.
11) 1-(5'-Phosphoribosyl)-5-formamido-4-imidazolecarboxamide <=> IMP. IMP + H2O <=> 1-(5'-Phosphoribosyl)-5-formamido-4-imidazolecarboxamide (R01127, EC 3.5.4.10). Catalysed by phosphoribosylaminoimidazolecarboxamide formyltransferase / IMP cyclohydrolase: 142643439.

[Monolignol biosynthesis, phenylalanine/tyrosine => monolignol (module M00039, complete in this genome)]
1) L-Phenylalanine <=> trans-Cinnamate. Reaction R00697.
2) trans-Cinnamate <=> 4-Coumarate. Reaction R02253.
3) New starting compound: L-Tyrosine <=> 4-Coumarate. Reaction R00737.
4) 4-Coumarate <=> p-Coumaroyl-CoA. ATP + 4-Coumarate + CoA <=> AMP + Diphosphate + p-Coumaroyl-CoA (R01616, EC 6.2.1.12). Catalysed by 4-coumarate--CoA ligase: 142606312, 142608581, 142608656, 142609470, 142609632.
5) p-Coumaroyl-CoA <=> 4-Hydroxycinnamyl aldehyde. Reaction R01615.
6) 4-Hydroxycinnamyl aldehyde <=> 4-Coumaryl alcohol. 4-Hydroxycinnamyl aldehyde + NADPH + H+ <=> 4-Coumaryl alcohol + NADP+ (R07437, EC 1.1.1.195). Catalysed by cinnamyl-alcohol dehydrogenase: 142636822.
7) From the product of step 4: p-Coumaroyl-CoA <=> 4-Coumaroylshikimate. p-Coumaroyl-CoA + Shikimate <=> CoA + 4-Coumaroylshikimate (R02416, EC 2.3.1.133). Catalysed by shikimate O-hydroxycinnamoyltransferase: 142606808, 142629388, 142629496, 142639148.
8) 4-Coumaroylshikimate <=> 5-O-Caffeoylshikimic acid. Reaction R06582.
9) 5-O-Caffeoylshikimic acid <=> Caffeoyl-CoA. 5-O-Caffeoylshikimic acid + CoA <=> Caffeoyl-CoA + Shikimate (R07433, EC 2.3.1.133). Catalysed by shikimate O-hydroxycinnamoyltransferase: 142606808, 142629388, 142629496, 142639148.
10) Caffeoyl-CoA <=> Feruloyl-CoA. S-Adenosyl-L-methionine + Caffeoyl-CoA <=> S-Adenosyl-L-homocysteine + Feruloyl-CoA (R01942, EC 2.1.1.104). Catalysed by caffeoyl-CoA O-methyltransferase: 142606767.
11) Feruloyl-CoA <=> Coniferyl aldehyde. Reaction R02193.
